One subsystem of AGORA2 Staphylococcus aureus M0171, a genome-scale metabolic model of Staphylococcus aureus M0171, version 2.01: 6 reactions and 7 genes.

- Acetyl-CoA + L-glutamate -> N-acetyl-L-glutamate(2-) + CoA + H+ in the cytosol. N-acetylglutamate synthase (EC 2.3.1.1), encoded by 1224920.3.739_19_1.peg or 1224920.3.739_19_1.peg.
- N(2)-acetyl-L-ornithine + H2O <-> Acetate + Ornithine in the cytosol. Acetylornithine deacetylase, reversible (EC 3.5.1.14, 3.5.1.16), encoded by 1224920.3.1476_8.peg or 1224920.3.741.peg.
- Carbamoyl phosphate + Ornithine <-> L-citrulline + H+ + phosphate in the cytosol. ornithine carbamoyltransferase (EC 2.1.3.3), encoded by 1224920.3.1686_21.peg or 1224920.3.492_21.peg.
- 2-acetamido-5-oxopentanoate + NADP+ + phosphate <-> N-acetyl-L-gamma-glutamyl phosphate(3-) + H+ + NADPH in the cytosol. N-acetyl-g-glutamyl-phosphate reductase (EC 1.2.1.38), encoded by 1224920.3.738.peg.
- L-arginine + H2O -> Ornithine + Urea in the cytosol. Arginase (EC 3.5.3.1), encoded by B953_RS04285.
- S-Adenosylmethioninamine + Putrescine -> 5-Methylthioadenosine + H+ + Spermidine in the cytosol. Spermidine Synthase (EC 2.5.1.16), no gene assigned.

Subsystem: Urea cycle